Cardiolipin Biosynthesis CL(16:0/20:5(5Z,8Z,11Z,14Z,17Z)/14:0/20:2(11Z,14Z)) (SMP0207554)

Organism: Homo sapiens
Category: Metabolic

Summary:
Cardiolipin (CL) is an important component of the inner mitochondrial membrane where it constitutes about 20% of the total lipid composition. It is essential for the optimal function of numerous enzymes that are involved in mitochondrial energy metabolism (Wikipedia). Cardiolipin biosynthesis occurs mainly in the mitochondria, but there also exists an alternative synthesis route for CDP-diacylglycerol that takes place in the endoplasmic reticulum. This second route may supplement this pathway. All membrane-localized enzymes are coloured dark green in the image. First, dihydroxyacetone phosphate (or glycerone phosphate) from glycolysis is used by the cytosolic enzyme glycerol-3-phosphate dehydrogenase [NAD(+)] to synthesize sn-glycerol 3-phosphate. Second, the mitochondrial outer membrane enzyme glycerol-3-phosphate acyltransferase esterifies an acyl-group to the sn-1 position of sn-glycerol 3-phosphate to form 1-acyl-sn-glycerol 3-phosphate (lysophosphatidic acid or LPA). Third, the enzyme 1-acyl-sn-glycerol-3-phosphate acyltransferase converts LPA into phosphatidic acid (PA or 1,2-diacyl-sn-glycerol 3-phosphate) by esterifying an acyl-group to the sn-2 position of the glycerol backbone. PA is then transferred to the inner mitochondrial membrane to continue cardiolipin synthesis. Fourth, magnesium-dependent phosphatidate cytidylyltransferase catalyzes the conversion of PA into CDP-diacylglycerol. Fifth, CDP-diacylglycerol--glycerol-3-phosphate 3-phosphatidyltransferase synthesizes phosphatidylglycerophosphate (PGP). Sixth, phosphatidylglycerophosphatase and protein-tyrosine phosphatase dephosphorylates PGP to form phosphatidylglycerol (PG). Last, cardiolipin synthase catalyzes the synthesis of cardiolipin by transferring a phosphatidyl group from a second CDP-diacylglycerol to PG. It requires a divalent metal cation cofactor.

Reactions among these elements:
1. Dihydroxyacetone phosphate + NADH => Glycerol 3-phosphate + NAD; catalyst: Glycerol-3-phosphate dehydrogenase [NAD(+)], cytoplasmic (GPD1)
2. CDP-DG(16:0/20:5(5Z,8Z,11Z,14Z,17Z)) + Glycerol 3-phosphate => PGP(16:0/20:5(5Z,8Z,11Z,14Z,17Z)) + Cytidine monophosphate; catalyst: CDP-diacylglycerol--glycerol-3-phosphate 3-phosphatidyltransferase, mitochondrial
3. LysoPA(16:0/0:0) + Eicosapentaenoyl-CoA => Coenzyme A + PA(16:0/20:5(5Z,8Z,11Z,14Z,17Z)); catalyst: 1-Acyl-sn-glycerol-3-phosphate acyltransferase epsilon

Proteins:
Glycerol-3-phosphate dehydrogenase [NAD(+)], cytoplasmic (GPD1, P21695); 1-Acyl-sn-glycerol-3-phosphate acyltransferase epsilon (AGPAT5, Q9NUQ2); Phosphatidate cytidylyltransferase 2 (CDS2, O95674); CDP-diacylglycerol--glycerol-3-phosphate 3-phosphatidyltransferase, mitochondrial (PGS1, Q32NB8); Phosphatidylglycerophosphatase and protein-tyrosine phosphatase 1 (PTPMT1, Q8WUK0); Cardiolipin synthase (CRLS1, Q9UJA2); Glycerol-3-phosphate acyltransferase

Genes in the diagram:
GPAM

Metabolites:
CDP-DG(16:0/20:5(5Z,8Z,11Z,14Z,17Z)); Coenzyme A; Cytidine monophosphate; Cytidine triphosphate; Dihydroxyacetone phosphate; Eicosapentaenoyl-CoA; Glycerol 3-phosphate; Hydrogen Ion; LysoPA(16:0/0:0); NAD; NADH; PA(16:0/20:5(5Z,8Z,11Z,14Z,17Z)); PG(16:0/16:0); PGP(16:0/20:5(5Z,8Z,11Z,14Z,17Z)); Phosphate; Pyrophosphate; Water

References:
PMID 16678169, PMID 21173190, PMID 22409430, PMID 16460752, PMID 24549054, PMID 7772607, PMID 14702039, PMID 17974005